# Cardiolipin Biosynthesis CL(14:0(3-OH)/10:0(3-OH)/14:0(3-OH)/10:0(3-OH)) (SMP0671931)

Organism: Acinetobacter baylyi (strain ATCC 33305 / BD413 / ADP1)
Category: Metabolite Pathway / Metabolic
Propagated by homology from SMP0631238

## Description
Phospholipids are membrane components in E. coli. The major phospholipids of E. coli are phosphatidylethanolamine, phosphatidylglycerol, and cardiolipin. All phospholipids contain sn-glycerol-3-phosphate esterified with fatty acids at the sn-1 and sn-2 positions. The reaction starts from a glycerone phosphate (dihydroxyacetone phosphate) produced in glycolysis. The glycerone phosphate is transformed into an sn-glycerol 3-phosphate (glycerol 3 phosphate) by NADPH-driven glycerol-3-phosphate dehydrogenase. sn-Glycerol 3-phosphate is transformed to a 1-acyl-sn-glycerol 3-phosphate (lysophosphatidic acid). This can be achieved by an sn-glycerol-3-phosphate acyltransferase that interacts either with a long-chain acyl-CoA or with an acyl-[acp]. The 1-acyl-sn-glycerol 3-phosphate is transformed into a 1,2-diacyl-sn-glycerol 3-phosphate (phosphatidic acid) through a 1-acylglycerol-3-phosphate O-acyltransferase. This compound is then converted into a CPD-diacylglycerol through a CTP phosphatidate cytididyltransferase. CPD-diacylglycerol can be transformed either into an L-1-phosphatidylserine or an L-1-phosphatidylglycerol-phosphate through a phosphatidylserine synthase or a phosphatidylglycerophosphate synthase, respectively. The L-1-phosphatidylserine transforms into L-1-phosphatidylethanolamine through a phosphatidylserine decarboxylase. On the other hand, L-1-phosphatidylglycerol-phosphate gets transformed into an L-1-phosphatidyl-glycerol through a phosphatidylglycerophosphatase. These 2 products combine to produce a cardiolipin and an ethanolamine. The L-1 phosphatidyl-glycerol can also interact with cardiolipin synthase resulting in a glycerol and a cardiolipin.